Butanoate metabolism in Levilactobacillus brevis
Subsystem of Lactobacillus brevis strain TMW 1.2112 (Tjmoutinho/Lactobacillus), a genome-scale metabolic model of Levilactobacillus brevis. It holds 4 reactions and 3 genes.
The model file names no subsystems; reactions are grouped by the subsystem or pathway that their identifiers have in BiGG, VMH, KEGG or MetaCyc, so a group may be only a fragment of its pathway.

reaction | equation | compartment | EC | gene rule | PMID
rxn02112_c: (R,R)-Butane-2,3-diol:NAD+ oxidoreductase | NAD + BDOH <=> NADH + H+ + ACTN | cytosol | 1.1.1.4 | 1580__SBML_DOTuSBML_DOT__peg_._2386 | -
rxn02115_c: (R)-Acetoin racemase | ACTN <=> (S)-Acetoin | cytosol | 5.1.2.4 | 1580__SBML_DOTuSBML_DOT__peg_._1518 | -
rxn01685_c: Acetoin:NAD+ oxidoreductase | NAD + ACTN <=> NADH + H+ + DTYL | cytosol | 1.1.1.-, 1.1.1.304, 1.1.1.5 | 1580__SBML_DOTuSBML_DOT__peg_._2386 | -
rxn00988_c: Acetoacetate:CoA ligase (AMP-forming) | ATP + CoA + Acetoacetate => PPi + AMP + H+ + Acetoacetyl-CoA | cytosol | 6.2.1.16 | 1580__SBML_DOTuSBML_DOT__peg_._257 | -

Genes: 1580__SBML_DOTuSBML_DOT__peg_._2386, 1580__SBML_DOTuSBML_DOT__peg_._1518, 1580__SBML_DOTuSBML_DOT__peg_._257